Pathway: Metabolic pathways - Rhodoferax sp. WC2427 (part 1 of 8)
KEGG pathway rhof01100
Organism: Rhodoferax sp. WC2427 (Prokaryotes > Bacteria > Betaproteobacteria > Rhodoferax)
Projected from a reference pathway through KEGG orthologs, so not all of it need apply to this organism.
Class: Pathway map

## Fatty acid biosynthesis, elongation (module M00083, complete in this genome)
(1) Acetyl-[acyl-carrier protein] + Malonyl-[acyl-carrier protein] <=> Acetoacetyl-[acp]. Acetyl-[acyl-carrier protein] + Malonyl-[acyl-carrier protein] <=> Acetoacetyl-[acp] + CO2 + Acyl-carrier protein (R04355, EC 2.3.1.179, 2.3.1.41). Catalysed by 3-oxoacyl-[acyl-carrier-protein] synthase I: AB3G31_19730; 3-oxoacyl-[acyl-carrier-protein] synthase II: fabF (AB3G31_04455).
(2) Acetoacetyl-[acp] <=> (3R)-3-Hydroxybutanoyl-[acyl-carrier protein]. (3R)-3-Hydroxybutanoyl-[acyl-carrier protein] + NADP+ <=> Acetoacetyl-[acp] + NADPH + H+ (R04533, EC 1.1.1.100). Catalysed by 3-oxoacyl-[acyl-carrier protein] reductase: AB3G31_03815, fabG (AB3G31_04445), AB3G31_07585, AB3G31_10740, fabG (AB3G31_19715).
(3) (3R)-3-Hydroxybutanoyl-[acyl-carrier protein] <=> But-2-enoyl-[acyl-carrier protein]. (3R)-3-Hydroxybutanoyl-[acyl-carrier protein] <=> But-2-enoyl-[acyl-carrier protein] + H2O (R04428, EC 4.2.1.59). Catalysed by 3-hydroxyacyl-[acyl-carrier-protein] dehydratase: fabZ (AB3G31_05200).
(4) But-2-enoyl-[acyl-carrier protein] <=> Butyryl-[acp]. Butyryl-[acp] + NAD+ <=> But-2-enoyl-[acyl-carrier protein] + NADH + H+ (R04429, EC 1.3.1.9). Catalysed by enoyl-[acyl-carrier protein] reductase I: fabI (AB3G31_11520). Alternatively: Butyryl-[acp] + NADP+ <=> But-2-enoyl-[acyl-carrier protein] + NADPH + H+ (R04430, EC 1.3.1.10). Catalysed by enoyl-[acyl-carrier protein] reductase I: fabI.
(5) Butyryl-[acp] + Malonyl-[acyl-carrier protein] <=> 3-Oxohexanoyl-[acp]. Butyryl-[acp] + Malonyl-[acyl-carrier protein] <=> 3-Oxohexanoyl-[acp] + CO2 + Acyl-carrier protein (R04952, EC 2.3.1.179, 2.3.1.41). Catalysed by 3-oxoacyl-[acyl-carrier-protein] synthase I: AB3G31_19730; 3-oxoacyl-[acyl-carrier-protein] synthase II: fabF.
(6) 3-Oxohexanoyl-[acp] <=> (3R)-3-Hydroxyhexanoyl-[acyl-carrier protein]. (3R)-3-Hydroxyhexanoyl-[acyl-carrier protein] + NADP+ <=> 3-Oxohexanoyl-[acp] + NADPH + H+ (R04953, EC 1.1.1.100). Catalysed by 3-oxoacyl-[acyl-carrier protein] reductase: AB3G31_03815, fabG, AB3G31_07585, AB3G31_10740.
(7) (3R)-3-Hydroxyhexanoyl-[acyl-carrier protein] <=> trans-Hex-2-enoyl-[acp]. (3R)-3-Hydroxyhexanoyl-[acyl-carrier protein] <=> trans-Hex-2-enoyl-[acp] + H2O (R04954, EC 4.2.1.59). Catalysed by 3-hydroxyacyl-[acyl-carrier-protein] dehydratase: fabZ.
(8) trans-Hex-2-enoyl-[acp] <=> Hexanoyl-[acp]. Hexanoyl-[acp] + NAD+ <=> trans-Hex-2-enoyl-[acp] + NADH + H+ (R04955, EC 1.3.1.9). Catalysed by enoyl-[acyl-carrier protein] reductase I: fabI. Alternatively: Hexanoyl-[acp] + NADP+ <=> trans-Hex-2-enoyl-[acp] + NADPH + H+ (R04956, EC 1.3.1.10). Catalysed by enoyl-[acyl-carrier protein] reductase I: fabI.
(9) Hexanoyl-[acp] + Malonyl-[acyl-carrier protein] <=> 3-Oxooctanoyl-[acp]. Hexanoyl-[acp] + Malonyl-[acyl-carrier protein] <=> 3-Oxooctanoyl-[acp] + CO2 + Acyl-carrier protein (R04957, EC 2.3.1.179, 2.3.1.41). Catalysed by 3-oxoacyl-[acyl-carrier-protein] synthase I: AB3G31_19730; 3-oxoacyl-[acyl-carrier-protein] synthase II: fabF.
(10) 3-Oxooctanoyl-[acp] <=> (3R)-3-Hydroxyoctanoyl-[acyl-carrier protein]. (3R)-3-Hydroxyoctanoyl-[acyl-carrier protein] + NADP+ <=> 3-Oxooctanoyl-[acp] + NADPH + H+ (R04536, EC 1.1.1.100). Catalysed by 3-oxoacyl-[acyl-carrier protein] reductase: AB3G31_03815, fabG, AB3G31_07585, AB3G31_10740.
(11) (3R)-3-Hydroxyoctanoyl-[acyl-carrier protein] <=> trans-Oct-2-enoyl-[acp]. (3R)-3-Hydroxyoctanoyl-[acyl-carrier protein] <=> trans-Oct-2-enoyl-[acp] + H2O (R04537, EC 4.2.1.59). Catalysed by 3-hydroxyacyl-[acyl-carrier-protein] dehydratase: fabZ.
(12) trans-Oct-2-enoyl-[acp] <=> Octanoyl-[acp]. Octanoyl-[acp] + NAD+ <=> trans-Oct-2-enoyl-[acp] + NADH + H+ (R04958, EC 1.3.1.9). Catalysed by enoyl-[acyl-carrier protein] reductase I: fabI. Alternatively: Octanoyl-[acp] + NADP+ <=> trans-Oct-2-enoyl-[acp] + NADPH + H+ (R04959, EC 1.3.1.10). Catalysed by enoyl-[acyl-carrier protein] reductase I: fabI.
(13) Octanoyl-[acp] + Malonyl-[acyl-carrier protein] <=> 3-Oxodecanoyl-[acp]. Octanoyl-[acp] + Malonyl-[acyl-carrier protein] <=> 3-Oxodecanoyl-[acp] + CO2 + Acyl-carrier protein (R04960, EC 2.3.1.179, 2.3.1.41). Catalysed by 3-oxoacyl-[acyl-carrier-protein] synthase I: AB3G31_19730; 3-oxoacyl-[acyl-carrier-protein] synthase II: fabF.
(14) 3-Oxodecanoyl-[acp] <=> (3R)-3-Hydroxydecanoyl-[acyl-carrier protein]. (3R)-3-Hydroxydecanoyl-[acyl-carrier protein] + NADP+ <=> 3-Oxodecanoyl-[acp] + NADPH (R04534, EC 1.1.1.100). Catalysed by 3-oxoacyl-[acyl-carrier protein] reductase: AB3G31_03815, fabG, AB3G31_07585, AB3G31_10740.
(15) (3R)-3-Hydroxydecanoyl-[acyl-carrier protein] <=> trans-Dec-2-enoyl-[acp]. (3R)-3-Hydroxydecanoyl-[acyl-carrier protein] <=> trans-Dec-2-enoyl-[acp] + H2O (R04535, EC 4.2.1.59). Catalysed by 3-hydroxyacyl-[acyl-carrier-protein] dehydratase: fabZ.
(16) trans-Dec-2-enoyl-[acp] <=> Decanoyl-[acp]. Decanoyl-[acp] + NAD+ <=> trans-Dec-2-enoyl-[acp] + NADH + H+ (R04961, EC 1.3.1.9). Catalysed by enoyl-[acyl-carrier protein] reductase I: fabI. Alternatively: Decanoyl-[acp] + NADP+ <=> trans-Dec-2-enoyl-[acp] + NADPH + H+ (R04962, EC 1.3.1.10). Catalysed by enoyl-[acyl-carrier protein] reductase I: fabI.
(17) Decanoyl-[acp] + Malonyl-[acyl-carrier protein] <=> 3-Oxododecanoyl-[acp]. Decanoyl-[acp] + Malonyl-[acyl-carrier protein] <=> 3-Oxododecanoyl-[acp] + CO2 + Acyl-carrier protein (R04963, EC 2.3.1.179, 2.3.1.41). Catalysed by 3-oxoacyl-[acyl-carrier-protein] synthase I: AB3G31_19730; 3-oxoacyl-[acyl-carrier-protein] synthase II: fabF.
(18) 3-Oxododecanoyl-[acp] <=> (3R)-3-Hydroxydodecanoyl-[acyl-carrier protein]. (3R)-3-Hydroxydodecanoyl-[acyl-carrier protein] + NADP+ <=> 3-Oxododecanoyl-[acp] + NADPH + H+ (R04964, EC 1.1.1.100). Catalysed by 3-oxoacyl-[acyl-carrier protein] reductase: AB3G31_03815, fabG, AB3G31_07585, AB3G31_10740.
(19) (3R)-3-Hydroxydodecanoyl-[acyl-carrier protein] <=> trans-Dodec-2-enoyl-[acp]. (3R)-3-Hydroxydodecanoyl-[acyl-carrier protein] <=> trans-Dodec-2-enoyl-[acp] + H2O (R04965, EC 4.2.1.59). Catalysed by 3-hydroxyacyl-[acyl-carrier-protein] dehydratase: fabZ.
(20) trans-Dodec-2-enoyl-[acp] <=> Dodecanoyl-[acyl-carrier protein]. Dodecanoyl-[acyl-carrier protein] + NAD+ <=> trans-Dodec-2-enoyl-[acp] + NADH + H+ (R04724, EC 1.3.1.9). Catalysed by enoyl-[acyl-carrier protein] reductase I: fabI. Alternatively: Dodecanoyl-[acyl-carrier protein] + NADP+ <=> trans-Dodec-2-enoyl-[acp] + NADPH + H+ (R04725, EC 1.3.1.10). Catalysed by enoyl-[acyl-carrier protein] reductase I: fabI.
(21) Dodecanoyl-[acyl-carrier protein] + Malonyl-[acyl-carrier protein] <=> 3-Oxotetradecanoyl-[acp]. Dodecanoyl-[acyl-carrier protein] + Malonyl-[acyl-carrier protein] <=> 3-Oxotetradecanoyl-[acp] + CO2 + Acyl-carrier protein (R04726, EC 2.3.1.179, 2.3.1.41). Catalysed by 3-oxoacyl-[acyl-carrier-protein] synthase I: AB3G31_19730; 3-oxoacyl-[acyl-carrier-protein] synthase II: fabF.
(22) 3-Oxotetradecanoyl-[acp] <=> (3R)-3-Hydroxytetradecanoyl-[acyl-carrier protein]. (3R)-3-Hydroxytetradecanoyl-[acyl-carrier protein] + NADP+ <=> 3-Oxotetradecanoyl-[acp] + NADPH + H+ (R04566, EC 1.1.1.100). Catalysed by 3-oxoacyl-[acyl-carrier protein] reductase: AB3G31_03815, fabG, AB3G31_07585, AB3G31_10740.
(23) (3R)-3-Hydroxytetradecanoyl-[acyl-carrier protein] <=> trans-Tetradec-2-enoyl-[acp]. (3R)-3-Hydroxytetradecanoyl-[acyl-carrier protein] <=> trans-Tetradec-2-enoyl-[acp] + H2O (R04568, EC 4.2.1.59). Catalysed by 3-hydroxyacyl-[acyl-carrier-protein] dehydratase: fabZ.
(24) trans-Tetradec-2-enoyl-[acp] <=> Tetradecanoyl-[acp]. Tetradecanoyl-[acp] + NAD+ <=> trans-Tetradec-2-enoyl-[acp] + NADH + H+ (R04966, EC 1.3.1.9). Catalysed by enoyl-[acyl-carrier protein] reductase I: fabI. Alternatively: Tetradecanoyl-[acp] + NADP+ <=> trans-Tetradec-2-enoyl-[acp] + NADPH + H+ (R04967, EC 1.3.1.10). Catalysed by enoyl-[acyl-carrier protein] reductase I: fabI.
(25) Tetradecanoyl-[acp] + Malonyl-[acyl-carrier protein] <=> 3-Oxohexadecanoyl-[acp]. Tetradecanoyl-[acp] + Malonyl-[acyl-carrier protein] <=> 3-Oxohexadecanoyl-[acp] + CO2 + Acyl-carrier protein (R04968, EC 2.3.1.179, 2.3.1.41). Catalysed by 3-oxoacyl-[acyl-carrier-protein] synthase I: AB3G31_19730; 3-oxoacyl-[acyl-carrier-protein] synthase II: fabF.
(26) 3-Oxohexadecanoyl-[acp] <=> (3R)-3-Hydroxypalmitoyl-[acyl-carrier protein]. (3R)-3-Hydroxypalmitoyl-[acyl-carrier protein] + NADP+ <=> 3-Oxohexadecanoyl-[acp] + NADPH + H+ (R04543, EC 1.1.1.100). Catalysed by 3-oxoacyl-[acyl-carrier protein] reductase: AB3G31_03815, fabG, AB3G31_07585, AB3G31_10740.
(27) (3R)-3-Hydroxypalmitoyl-[acyl-carrier protein] <=> trans-Hexadec-2-enoyl-[acp]. (3R)-3-Hydroxypalmitoyl-[acyl-carrier protein] <=> trans-Hexadec-2-enoyl-[acp] + H2O (R04544, EC 4.2.1.59). Catalysed by 3-hydroxyacyl-[acyl-carrier-protein] dehydratase: fabZ.
(28) trans-Hexadec-2-enoyl-[acp] <=> Hexadecanoyl-[acp]. Hexadecanoyl-[acp] + NAD+ <=> trans-Hexadec-2-enoyl-[acp] + NADH + H+ (R04969, EC 1.3.1.9). Catalysed by enoyl-[acyl-carrier protein] reductase I: fabI. Alternatively: Hexadecanoyl-[acp] + NADP+ <=> trans-Hexadec-2-enoyl-[acp] + NADPH + H+ (R04970, EC 1.3.1.10). Catalysed by enoyl-[acyl-carrier protein] reductase I: fabI.

## beta-Oxidation (module M00087, complete in this genome)
(1) Palmitoyl-CoA <=> trans-Hexadec-2-enoyl-CoA. Palmitoyl-CoA + FAD <=> trans-Hexadec-2-enoyl-CoA + FADH2 (R01279, EC 1.3.8.8). Catalysed by long-chain-acyl-CoA dehydrogenase: AB3G31_12485.
(2) trans-Hexadec-2-enoyl-CoA <=> (S)-3-Hydroxyhexadecanoyl-CoA. (S)-3-Hydroxyhexadecanoyl-CoA <=> trans-Hexadec-2-enoyl-CoA + H2O (R04738, EC 4.2.1.17). Catalysed by enoyl-CoA hydratase: AB3G31_18415.
(3) (S)-3-Hydroxyhexadecanoyl-CoA <=> 3-Oxopalmitoyl-CoA. (S)-3-Hydroxyhexadecanoyl-CoA + NAD+ <=> 3-Oxopalmitoyl-CoA + NADH + H+ (R04737, EC 1.1.1.35). Catalysed by 3-hydroxyacyl-CoA dehydrogenase: AB3G31_02010, AB3G31_12090.
(4) 3-Oxopalmitoyl-CoA <=> Tetradecanoyl-CoA + Acetyl-CoA. Tetradecanoyl-CoA + Acetyl-CoA <=> CoA + 3-Oxopalmitoyl-CoA (R03991, EC 2.3.1.16). Catalysed by acetyl-CoA acyltransferase: AB3G31_12085, AB3G31_02020.
(5) Tetradecanoyl-CoA <=> trans-Tetradec-2-enoyl-CoA. Tetradecanoyl-CoA + FAD <=> trans-Tetradec-2-enoyl-CoA + FADH2 (R03990, EC 1.3.8.8). Catalysed by long-chain-acyl-CoA dehydrogenase: AB3G31_12485.
(6) trans-Tetradec-2-enoyl-CoA <=> (S)-3-Hydroxytetradecanoyl-CoA. (S)-3-Hydroxytetradecanoyl-CoA <=> trans-Tetradec-2-enoyl-CoA + H2O (R04740, EC 4.2.1.17). Catalysed by enoyl-CoA hydratase: AB3G31_18415.
(7) (S)-3-Hydroxytetradecanoyl-CoA <=> 3-Oxotetradecanoyl-CoA. (S)-3-Hydroxytetradecanoyl-CoA + NAD+ <=> 3-Oxotetradecanoyl-CoA + NADH (R04739, EC 1.1.1.35). Catalysed by 3-hydroxyacyl-CoA dehydrogenase: AB3G31_02010, AB3G31_12090.
(8) 3-Oxotetradecanoyl-CoA <=> Lauroyl-CoA + Acetyl-CoA. Lauroyl-CoA + Acetyl-CoA <=> CoA + 3-Oxotetradecanoyl-CoA (R03858, EC 2.3.1.16). Catalysed by acetyl-CoA acyltransferase: AB3G31_12085, AB3G31_02020.
(9) Lauroyl-CoA <=> 2-trans-Dodecenoyl-CoA. Lauroyl-CoA + FAD <=> 2-trans-Dodecenoyl-CoA + FADH2 (R03857, EC 1.3.8.8). Catalysed by long-chain-acyl-CoA dehydrogenase: AB3G31_12485.
(10) 2-trans-Dodecenoyl-CoA <=> (S)-3-Hydroxydodecanoyl-CoA. (S)-3-Hydroxydodecanoyl-CoA <=> 2-trans-Dodecenoyl-CoA + H2O (R04170, EC 4.2.1.17). Catalysed by enoyl-CoA hydratase: AB3G31_18415.
(11) (S)-3-Hydroxydodecanoyl-CoA <=> 3-Oxododecanoyl-CoA. (S)-3-Hydroxydodecanoyl-CoA + NAD+ <=> 3-Oxododecanoyl-CoA + NADH + H+ (R04741, EC 1.1.1.35). Catalysed by 3-hydroxyacyl-CoA dehydrogenase: AB3G31_02010, AB3G31_12090.
(12) 3-Oxododecanoyl-CoA <=> Decanoyl-CoA + Acetyl-CoA. Decanoyl-CoA + Acetyl-CoA <=> CoA + 3-Oxododecanoyl-CoA (R04742, EC 2.3.1.16). Catalysed by acetyl-CoA acyltransferase: AB3G31_12085, AB3G31_02020.
(13) Decanoyl-CoA <=> trans-Dec-2-enoyl-CoA. Decanoyl-CoA + FAD <=> trans-Dec-2-enoyl-CoA + FADH2 (R04754, EC 1.3.8.8). Catalysed by long-chain-acyl-CoA dehydrogenase: AB3G31_12485.
(14) trans-Dec-2-enoyl-CoA <=> (S)-Hydroxydecanoyl-CoA. (S)-Hydroxydecanoyl-CoA <=> trans-Dec-2-enoyl-CoA + H2O (R04744, EC 4.2.1.17). Catalysed by enoyl-CoA hydratase: AB3G31_18415.
(15) (S)-Hydroxydecanoyl-CoA <=> 3-Oxodecanoyl-CoA. (S)-Hydroxydecanoyl-CoA + NAD+ <=> 3-Oxodecanoyl-CoA + NADH + H+ (R04743, EC 1.1.1.35). Catalysed by 3-hydroxyacyl-CoA dehydrogenase: AB3G31_02010, AB3G31_12090.
(16) 3-Oxodecanoyl-CoA <=> Octanoyl-CoA + Acetyl-CoA. Octanoyl-CoA + Acetyl-CoA <=> CoA + 3-Oxodecanoyl-CoA (R03778, EC 2.3.1.16). Catalysed by acetyl-CoA acyltransferase: AB3G31_12085, AB3G31_02020.
(17) Octanoyl-CoA <=> trans-Oct-2-enoyl-CoA. Octanoyl-CoA + FAD <=> trans-Oct-2-enoyl-CoA + FADH2 (R03777, EC 1.3.8.8). Catalysed by long-chain-acyl-CoA dehydrogenase: AB3G31_12485.
(18) trans-Oct-2-enoyl-CoA <=> (S)-3-Hydroxyoctanoyl-CoA. (S)-3-Hydroxyoctanoyl-CoA <=> trans-Oct-2-enoyl-CoA + H2O (R04746, EC 4.2.1.17). Catalysed by enoyl-CoA hydratase: AB3G31_18415.
(19) (S)-3-Hydroxyoctanoyl-CoA <=> 3-Oxooctanoyl-CoA. (S)-3-Hydroxyoctanoyl-CoA + NAD+ <=> 3-Oxooctanoyl-CoA + NADH + H+ (R04745, EC 1.1.1.35). Catalysed by 3-hydroxyacyl-CoA dehydrogenase: AB3G31_02010, AB3G31_12090.
(20) 3-Oxooctanoyl-CoA <=> Hexanoyl-CoA + Acetyl-CoA. Hexanoyl-CoA + Acetyl-CoA <=> CoA + 3-Oxooctanoyl-CoA (R04747, EC 2.3.1.16). Catalysed by acetyl-CoA acyltransferase: AB3G31_12085, AB3G31_02020.
(21) Hexanoyl-CoA <=> trans-Hex-2-enoyl-CoA. Hexanoyl-CoA + FAD <=> trans-Hex-2-enoyl-CoA + FADH2 (R04751, EC 1.3.8.8). Catalysed by long-chain-acyl-CoA dehydrogenase: AB3G31_12485.
(22) trans-Hex-2-enoyl-CoA <=> (S)-Hydroxyhexanoyl-CoA. (S)-Hydroxyhexanoyl-CoA <=> trans-Hex-2-enoyl-CoA + H2O (R04749, EC 4.2.1.17). Catalysed by enoyl-CoA hydratase: AB3G31_18415.
(23) (S)-Hydroxyhexanoyl-CoA <=> 3-Oxohexanoyl-CoA. (S)-Hydroxyhexanoyl-CoA + NAD+ <=> 3-Oxohexanoyl-CoA + NADH + H+ (R04748, EC 1.1.1.35). Catalysed by 3-hydroxyacyl-CoA dehydrogenase: AB3G31_02010, AB3G31_12090.
(24) 3-Oxohexanoyl-CoA <=> Butanoyl-CoA + Acetyl-CoA. Acetyl-CoA + Butanoyl-CoA <=> CoA + 3-Oxohexanoyl-CoA (R01177, EC 2.3.1.16, 2.3.1.9). Catalysed by acetyl-CoA C-acetyltransferase: AB3G31_05740, AB3G31_12085, bktB (AB3G31_13825), AB3G31_17595, AB3G31_19020; acetyl-CoA acyltransferase: AB3G31_12085, AB3G31_02020.
(25) Butanoyl-CoA <=> Crotonoyl-CoA. Reaction R01175. No gene is listed for this step.
(26) Crotonoyl-CoA <=> (S)-3-Hydroxybutanoyl-CoA. (S)-3-Hydroxybutanoyl-CoA <=> Crotonoyl-CoA + H2O (R03026, EC 4.2.1.17). Catalysed by enoyl-CoA hydratase: AB3G31_18415.
(27) (S)-3-Hydroxybutanoyl-CoA <=> Acetoacetyl-CoA. (S)-3-Hydroxybutanoyl-CoA + NAD+ <=> Acetoacetyl-CoA + NADH + H+ (R01975, EC 1.1.1.35). Catalysed by 3-hydroxyacyl-CoA dehydrogenase: AB3G31_02010, AB3G31_12090.
(28) Acetoacetyl-CoA <=> Acetyl-CoA. 2 Acetyl-CoA <=> CoA + Acetoacetyl-CoA (R00238, EC 2.3.1.16, 2.3.1.9). Catalysed by acetyl-CoA C-acetyltransferase: AB3G31_05740, AB3G31_12085, bktB, AB3G31_17595, AB3G31_19020; acetyl-CoA acyltransferase: AB3G31_12085, AB3G31_02020.

## Tetrahydrofolate biosynthesis, GTP => THF (module M00126, complete in this genome)
(1) GTP <=> Formamidopyrimidine nucleoside triphosphate. GTP + H2O <=> Formamidopyrimidine nucleoside triphosphate (R00428, EC 3.5.4.16). Catalysed by GTP cyclohydrolase IA: folE (AB3G31_07675).
(2) Formamidopyrimidine nucleoside triphosphate <=> 2,5-Diaminopyrimidine nucleoside triphosphate. Formamidopyrimidine nucleoside triphosphate + H2O <=> 2,5-Diaminopyrimidine nucleoside triphosphate + Formate (R05046, EC 3.5.4.16). Catalysed by GTP cyclohydrolase IA: folE.
(3) 2,5-Diaminopyrimidine nucleoside triphosphate <=> 2,5-Diamino-6-(5'-triphosphoryl-3',4'-trihydroxy-2'-oxopentyl)-amino-4-oxopyrimidine (R05048, EC 3.5.4.16). Catalysed by GTP cyclohydrolase IA: folE.
(4) 2,5-Diamino-6-(5'-triphosphoryl-3',4'-trihydroxy-2'-oxopentyl)-amino-4-oxopyrimidine <=> 7,8-Dihydroneopterin 3'-triphosphate. 7,8-Dihydroneopterin 3'-triphosphate + H2O <=> 2,5-Diamino-6-(5'-triphosphoryl-3',4'-trihydroxy-2'-oxopentyl)-amino-4-oxopyrimidine (R04639, EC 3.5.4.16). Catalysed by GTP cyclohydrolase IA: folE.
(5) 7,8-Dihydroneopterin 3'-triphosphate <=> Dihydroneopterin phosphate. 7,8-Dihydroneopterin 3'-triphosphate + H2O <=> Dihydroneopterin phosphate + Diphosphate (R04638, EC 3.6.1.67). Catalysed by dihydroneopterin triphosphate diphosphatase: nudB (AB3G31_08335).
(6) Dihydroneopterin phosphate <=> 7,8-Dihydroneopterin. Reaction R04621. No gene is listed for this step.
Alternative to steps 5-6: 7,8-Dihydroneopterin 3'-triphosphate <=> 7,8-Dihydroneopterin. 7,8-Dihydroneopterin 3'-triphosphate + 3 H2O <=> 7,8-Dihydroneopterin + 3 Orthophosphate (R04620, EC 3.1.3.1). Catalysed by alkaline phosphatase D: AB3G31_08350.
(7) 7,8-Dihydroneopterin <=> 6-(Hydroxymethyl)-7,8-dihydropterin. 7,8-Dihydroneopterin <=> Glycolaldehyde + 6-(Hydroxymethyl)-7,8-dihydropterin (R03504, EC 4.1.2.25). Catalysed by 7,8-dihydroneopterin aldolase/epimerase/oxygenase: AB3G31_18750.
(8) 6-(Hydroxymethyl)-7,8-dihydropterin <=> 6-Hydroxymethyl-7,8-dihydropterin diphosphate. ATP + 6-(Hydroxymethyl)-7,8-dihydropterin <=> AMP + 6-Hydroxymethyl-7,8-dihydropterin diphosphate (R03503, EC 2.7.6.3). Catalysed by 2-amino-4-hydroxy-6-hydroxymethyldihydropteridine diphosphokinase: folK (AB3G31_07335).
(9) From the product of step 7: 6-(Hydroxymethyl)-7,8-dihydropterin <=> Dihydropteroate. 6-(Hydroxymethyl)-7,8-dihydropterin + 4-Aminobenzoate <=> Dihydropteroate + H2O (R03066, EC 2.5.1.15). Catalysed by dihydropteroate synthase: folP (AB3G31_05260).
(10) From the product of step 8: 6-Hydroxymethyl-7,8-dihydropterin diphosphate <=> Dihydropteroate. 6-Hydroxymethyl-7,8-dihydropterin diphosphate + 4-Aminobenzoate <=> Diphosphate + Dihydropteroate (R03067, EC 2.5.1.15). Catalysed by dihydropteroate synthase: folP.
(11) Dihydropteroate <=> Dihydrofolate. ATP + Dihydropteroate + L-Glutamate <=> ADP + Orthophosphate + Dihydrofolate (R02237, EC 6.3.2.12, 6.3.2.17). Catalysed by dihydrofolate synthase / folylpolyglutamate synthase: folC (AB3G31_04045).
(12) Dihydrofolate <=> Tetrahydrofolate. Tetrahydrofolate + NAD+ <=> Dihydrofolate + NADH + H+ (R00936, EC 1.5.1.3). Catalysed by dihydrofolate reductase: AB3G31_06725. Alternatively: Tetrahydrofolate + NADP+ <=> Dihydrofolate + NADPH + H+ (R00939, EC 1.5.1.3). Catalysed by dihydrofolate reductase: AB3G31_06725.

## De novo purine biosynthesis, PRPP + glutamine => IMP (module M00048, complete in this genome)
(1) 5-Phospho-alpha-D-ribose 1-diphosphate + L-Glutamine <=> 5-Phosphoribosylamine. 5-Phosphoribosylamine + Diphosphate + L-Glutamate <=> L-Glutamine + 5-Phospho-alpha-D-ribose 1-diphosphate + H2O (R01072, EC 2.4.2.14). Catalysed by amidophosphoribosyltransferase: purF (AB3G31_04060).
(2) 5-Phosphoribosylamine <=> 5'-Phosphoribosylglycinamide. ATP + 5-Phosphoribosylamine + Glycine <=> ADP + Orthophosphate + 5'-Phosphoribosylglycinamide (R04144, EC 6.3.4.13). Catalysed by phosphoribosylamine---glycine ligase: purD (AB3G31_10850).
(3) 5'-Phosphoribosylglycinamide <=> 5'-Phosphoribosyl-N-formylglycinamide. 10-Formyltetrahydrofolate + 5'-Phosphoribosylglycinamide <=> Tetrahydrofolate + 5'-Phosphoribosyl-N-formylglycinamide (R04325, EC 2.1.2.2). Catalysed by phosphoribosylglycinamide formyltransferase 1: purN (AB3G31_04915). Alternatively: Formate + ATP + 5'-Phosphoribosylglycinamide <=> ADP + Orthophosphate + 5'-Phosphoribosyl-N-formylglycinamide (R06974, EC 6.3.1.21). Catalysed by phosphoribosylglycinamide formyltransferase 2: purT (AB3G31_21445).
(4) 5'-Phosphoribosyl-N-formylglycinamide <=> 2-(Formamido)-N1-(5'-phosphoribosyl)acetamidine. ATP + 5'-Phosphoribosyl-N-formylglycinamide + L-Glutamine + H2O <=> ADP + Orthophosphate + 2-(Formamido)-N1-(5'-phosphoribosyl)acetamidine + L-Glutamate (R04463, EC 6.3.5.3). Catalysed by phosphoribosylformylglycinamidine synthase: purL (AB3G31_12410).
(5) 2-(Formamido)-N1-(5'-phosphoribosyl)acetamidine <=> Aminoimidazole ribotide. ATP + 2-(Formamido)-N1-(5'-phosphoribosyl)acetamidine <=> ADP + Orthophosphate + Aminoimidazole ribotide (R04208, EC 6.3.3.1). Catalysed by phosphoribosylformylglycinamidine cyclo-ligase: purM (AB3G31_07310).
(6) Aminoimidazole ribotide <=> 5-Carboxyamino-1-(5-phospho-D-ribosyl)imidazole. ATP + Aminoimidazole ribotide + HCO3- <=> ADP + Orthophosphate + 5-Carboxyamino-1-(5-phospho-D-ribosyl)imidazole (R07404, EC 6.3.4.18). Catalysed by 5-(carboxyamino)imidazole ribonucleotide synthase: AB3G31_01770.
(7) 5-Carboxyamino-1-(5-phospho-D-ribosyl)imidazole <=> 1-(5-Phospho-D-ribosyl)-5-amino-4-imidazolecarboxylate (R07405, EC 5.4.99.18). Catalysed by 5-(carboxyamino)imidazole ribonucleotide mutase: purE (AB3G31_01775).
(8) 1-(5-Phospho-D-ribosyl)-5-amino-4-imidazolecarboxylate <=> 1-(5'-Phosphoribosyl)-5-amino-4-(N-succinocarboxamide)-imidazole. ATP + 1-(5-Phospho-D-ribosyl)-5-amino-4-imidazolecarboxylate + L-Aspartate <=> ADP + Orthophosphate + 1-(5'-Phosphoribosyl)-5-amino-4-(N-succinocarboxamide)-imidazole (R04591, EC 6.3.2.6). Catalysed by phosphoribosylaminoimidazole-succinocarboxamide synthase: AB3G31_01850.
(9) 1-(5'-Phosphoribosyl)-5-amino-4-(N-succinocarboxamide)-imidazole <=> 1-(5'-Phosphoribosyl)-5-amino-4-imidazolecarboxamide. 1-(5'-Phosphoribosyl)-5-amino-4-(N-succinocarboxamide)-imidazole <=> Fumarate + 1-(5'-Phosphoribosyl)-5-amino-4-imidazolecarboxamide (R04559, EC 4.3.2.2). Catalysed by adenylosuccinate lyase: purB (AB3G31_01880).
(10) 1-(5'-Phosphoribosyl)-5-amino-4-imidazolecarboxamide <=> 1-(5'-Phosphoribosyl)-5-formamido-4-imidazolecarboxamide. 10-Formyltetrahydrofolate + 1-(5'-Phosphoribosyl)-5-amino-4-imidazolecarboxamide <=> Tetrahydrofolate + 1-(5'-Phosphoribosyl)-5-formamido-4-imidazolecarboxamide (R04560, EC 2.1.2.3). Catalysed by phosphoribosylaminoimidazolecarboxamide formyltransferase / IMP cyclohydrolase: purH (AB3G31_18350).
(11) 1-(5'-Phosphoribosyl)-5-formamido-4-imidazolecarboxamide <=> IMP. IMP + H2O <=> 1-(5'-Phosphoribosyl)-5-formamido-4-imidazolecarboxamide (R01127, EC 3.5.4.10). Catalysed by phosphoribosylaminoimidazolecarboxamide formyltransferase / IMP cyclohydrolase: purH.

## Citrate cycle (TCA cycle, Krebs cycle) (module M00009, complete in this genome)
(1) Acetyl-CoA + Oxaloacetate <=> Citrate. Citrate + CoA <=> Acetyl-CoA + H2O + Oxaloacetate (R00351, EC 2.3.3.1). Catalysed by citrate synthase: gltA (AB3G31_04655).
(2) Citrate <=> Isocitrate. Citrate <=> cis-Aconitate + H2O (R01325, EC 4.2.1.3). Catalysed by aconitate hydratase 2 / 2-methylisocitrate dehydratase: acnB (AB3G31_04705); aconitate hydratase A / 2-methylisocitrate dehydratase: acnA (AB3G31_02075). Then: Isocitrate <=> cis-Aconitate + H2O (R01900, EC 4.2.1.3). Catalysed by aconitate hydratase 2 / 2-methylisocitrate dehydratase: acnB; aconitate hydratase A / 2-methylisocitrate dehydratase: acnA. Alternatively: Citrate <=> Isocitrate (R01324, EC 4.2.1.3). Catalysed by aconitate hydratase 2 / 2-methylisocitrate dehydratase: acnB; aconitate hydratase A / 2-methylisocitrate dehydratase: acnA.
(3) Isocitrate <=> 2-Oxoglutarate. Isocitrate + NADP+ <=> Oxalosuccinate + NADPH + H+ (R01899, EC 1.1.1.42). Catalysed by isocitrate dehydrogenase: AB3G31_07995, icd (AB3G31_14630). Then: Oxalosuccinate <=> 2-Oxoglutarate + CO2 (R00268, EC 1.1.1.42). Catalysed by isocitrate dehydrogenase: AB3G31_07995, icd. Alternatively: Isocitrate + NADP+ <=> 2-Oxoglutarate + CO2 + NADPH + H+ (R00267, EC 1.1.1.42). Catalysed by isocitrate dehydrogenase: AB3G31_07995, icd.
(4) 2-Oxoglutarate + Enzyme N6-(lipoyl)lysine => [Dihydrolipoyllysine-residue succinyltransferase] S-succinyldihydrolipoyllysine. 2-Oxoglutarate + Thiamin diphosphate <=> 3-Carboxy-1-hydroxypropyl-ThPP + CO2 (R00621, EC 1.2.4.2). Catalysed by 2-oxoglutarate dehydrogenase E1 component: AB3G31_14475. Then: 3-Carboxy-1-hydroxypropyl-ThPP + Enzyme N6-(lipoyl)lysine <=> [Dihydrolipoyllysine-residue succinyltransferase] S-succinyldihydrolipoyllysine + Thiamin diphosphate (R03316, EC 1.2.4.2). Catalysed by 2-oxoglutarate dehydrogenase E1 component: AB3G31_14475. Alternatively: 2-Oxoglutarate + Enzyme N6-(lipoyl)lysine <=> [Dihydrolipoyllysine-residue succinyltransferase] S-succinyldihydrolipoyllysine + CO2 (R01700, EC 1.2.4.2). Catalysed by 2-oxoglutarate dehydrogenase E1 component: AB3G31_14475.
(5) [Dihydrolipoyllysine-residue succinyltransferase] S-succinyldihydrolipoyllysine => Succinyl-CoA + Enzyme N6-(dihydrolipoyl)lysine. Succinyl-CoA + Enzyme N6-(dihydrolipoyl)lysine <=> CoA + [Dihydrolipoyllysine-residue succinyltransferase] S-succinyldihydrolipoyllysine (R02570, EC 2.3.1.61). Catalysed by 2-oxoglutarate dehydrogenase E2 component (dihydrolipoamide succinyltransferase): odhB (AB3G31_14470).
(6) Enzyme N6-(dihydrolipoyl)lysine <=> Enzyme N6-(lipoyl)lysine. Enzyme N6-(dihydrolipoyl)lysine + NAD+ <=> Enzyme N6-(lipoyl)lysine + NADH + H+ (R07618, EC 1.8.1.4). Catalysed by dihydrolipoyl dehydrogenase: lpdA (AB3G31_08195), lpdA (AB3G31_14465).
(7) Succinyl-CoA <=> Succinate. ATP + Succinate + CoA <=> ADP + Orthophosphate + Succinyl-CoA (R00405, EC 6.2.1.5). Catalysed by succinyl-CoA synthetase alpha subunit: sucD (AB3G31_01960); succinyl-CoA synthetase beta subunit: sucC (AB3G31_01965).
(8) Succinate <=> Fumarate. Quinone + Succinate <=> Hydroquinone + Fumarate (R02164, EC 1.3.5.1). Catalysed by succinate dehydrogenase flavoprotein subunit: sdhA (AB3G31_04670); succinate dehydrogenase iron-sulfur subunit: AB3G31_04665; succinate dehydrogenase cytochrome b subunit: sdhC (AB3G31_04680); succinate dehydrogenase membrane anchor subunit: sdhD (AB3G31_04675).
(9) Fumarate <=> (S)-Malate. (S)-Malate <=> Fumarate + H2O (R01082, EC 4.2.1.2). Catalysed by fumarate hydratase, class I: AB3G31_09040; fumarate hydratase, class II: fumC (AB3G31_09070).
(10) (S)-Malate <=> Oxaloacetate. (S)-Malate + NAD+ <=> Oxaloacetate + NADH + H+ (R00342, EC 1.1.1.37). Catalysed by malate dehydrogenase: AB3G31_04690.

## Valine/isoleucine biosynthesis, pyruvate => valine / 2-oxobutanoate => isoleucine (module M00019, complete in this genome)
(1) Pyruvate <=> (S)-2-Acetolactate. (S)-2-Acetolactate + CO2 <=> 2 Pyruvate (R00226, EC 2.2.1.6). Catalysed by acetolactate synthase I/II/III large subunit: AB3G31_13060, AB3G31_17270; acetolactate synthase I/III small subunit: ilvN (AB3G31_13055).
(2) (S)-2-Acetolactate <=> 3-Hydroxy-3-methyl-2-oxobutanoic acid (R05071, EC 1.1.1.86). Catalysed by ketol-acid reductoisomerase: ilvC (AB3G31_13050).
(3) 3-Hydroxy-3-methyl-2-oxobutanoic acid => (R)-2,3-Dihydroxy-3-methylbutanoate. (R)-2,3-Dihydroxy-3-methylbutanoate + NADP+ <=> 3-Hydroxy-3-methyl-2-oxobutanoic acid + NADPH + H+ (R04440, EC 1.1.1.86). Catalysed by ketol-acid reductoisomerase: ilvC.
Alternative to steps 2-3: (S)-2-Acetolactate => (R)-2,3-Dihydroxy-3-methylbutanoate. (R)-2,3-Dihydroxy-3-methylbutanoate + NADP+ <=> (S)-2-Acetolactate + NADPH + H+ (R04439, EC 1.1.1.86). Catalysed by ketol-acid reductoisomerase: ilvC.
(4) (R)-2,3-Dihydroxy-3-methylbutanoate <=> 3-Methyl-2-oxobutanoic acid. (R)-2,3-Dihydroxy-3-methylbutanoate <=> 3-Methyl-2-oxobutanoic acid + H2O (R04441, EC 4.2.1.9). Catalysed by dihydroxy-acid dehydratase: ilvD (AB3G31_14275).
(5) 3-Methyl-2-oxobutanoic acid <=> L-Valine. L-Valine + 2-Oxoglutarate <=> 3-Methyl-2-oxobutanoic acid + L-Glutamate (R01214, EC 2.6.1.42). Catalysed by branched-chain amino acid aminotransferase: AB3G31_00825.
(6) New starting compound: 2-Oxobutanoate <=> (S)-2-Aceto-2-hydroxybutanoate. Pyruvate + 2-Oxobutanoate <=> (S)-2-Aceto-2-hydroxybutanoate + CO2 (R08648, EC 2.2.1.6). Catalysed by acetolactate synthase I/II/III large subunit: AB3G31_13060, AB3G31_17270; acetolactate synthase I/III small subunit: ilvN.
(7) (S)-2-Aceto-2-hydroxybutanoate <=> (R)-3-Hydroxy-3-methyl-2-oxopentanoate (R05069, EC 1.1.1.86). Catalysed by ketol-acid reductoisomerase: ilvC.
(8) (R)-3-Hydroxy-3-methyl-2-oxopentanoate => (R)-2,3-Dihydroxy-3-methylpentanoate. (R)-2,3-Dihydroxy-3-methylpentanoate + NADP+ <=> (R)-3-Hydroxy-3-methyl-2-oxopentanoate + NADPH + H+ (R05068, EC 1.1.1.86). Catalysed by ketol-acid reductoisomerase: ilvC.
(9) (R)-2,3-Dihydroxy-3-methylpentanoate <=> (S)-3-Methyl-2-oxopentanoic acid. (R)-2,3-Dihydroxy-3-methylpentanoate <=> (S)-3-Methyl-2-oxopentanoic acid + H2O (R05070, EC 4.2.1.9). Catalysed by dihydroxy-acid dehydratase: ilvD.
(10) (S)-3-Methyl-2-oxopentanoic acid <=> L-Isoleucine. L-Isoleucine + 2-Oxoglutarate <=> (S)-3-Methyl-2-oxopentanoic acid + L-Glutamate (R02199, EC 2.6.1.42). Catalysed by branched-chain amino acid aminotransferase: AB3G31_00825.

## Heme biosynthesis, plants and bacteria, glutamate => heme (module M00121, complete in this genome)
(1) L-Glutamate <=> L-Glutamyl-tRNA(Glu). tRNA(Glu) + L-Glutamate + ATP <=> L-Glutamyl-tRNA(Glu) + Diphosphate + AMP (R05578, EC 6.1.1.17). Catalysed by glutamyl-tRNA synthetase: gltX (AB3G31_04065).
(2) L-Glutamyl-tRNA(Glu) <=> (S)-4-Amino-5-oxopentanoate. L-Glutamyl-tRNA(Glu) + NADPH + H+ <=> (S)-4-Amino-5-oxopentanoate + tRNA(Glu) + NADP+ (R04109, EC 1.2.1.70). Catalysed by glutamyl-tRNA reductase: hemA (AB3G31_17370).
(3) (S)-4-Amino-5-oxopentanoate <=> 5-Aminolevulinate. 5-Aminolevulinate <=> (S)-4-Amino-5-oxopentanoate (R02272, EC 5.4.3.8). Catalysed by glutamate-1-semialdehyde 2,1-aminomutase: AB3G31_13530, hemL (AB3G31_18320).
(4) 5-Aminolevulinate <=> Porphobilinogen. 2 5-Aminolevulinate <=> Porphobilinogen + 2 H2O (R00036, EC 4.2.1.24). Catalysed by porphobilinogen synthase: hemB (AB3G31_01145).
(5) Porphobilinogen <=> Hydroxymethylbilane. 4 Porphobilinogen + H2O <=> Hydroxymethylbilane + 4 Ammonia (R00084, EC 2.5.1.61). Catalysed by hydroxymethylbilane synthase: hemC (AB3G31_04380).
(6) Hydroxymethylbilane <=> Uroporphyrinogen III. Hydroxymethylbilane <=> Uroporphyrinogen III + H2O (R03165, EC 4.2.1.75). Catalysed by uroporphyrinogen-III synthase: AB3G31_04375.
(7) Uroporphyrinogen III <=> Coproporphyrinogen III. Uroporphyrinogen III <=> Coproporphyrinogen III + 4 CO2 (R03197, EC 4.1.1.37). Catalysed by uroporphyrinogen decarboxylase: hemE (AB3G31_02940).
(8) Coproporphyrinogen III <=> Protoporphyrinogen IX. Coproporphyrinogen III + Oxygen <=> Protoporphyrinogen IX + 2 CO2 + 2 H2O (R03220, EC 1.3.3.3). Catalysed by coproporphyrinogen III oxidase: hemF (AB3G31_10855). Alternatively: Coproporphyrinogen III + 2 S-Adenosyl-L-methionine <=> Protoporphyrinogen IX + 2 CO2 + 2 L-Methionine + 2 5'-Deoxyadenosine (R06895, EC 1.3.98.3). Catalysed by oxygen-independent coproporphyrinogen III oxidase: hemN (AB3G31_02185).
(9) Protoporphyrinogen IX <=> Protoporphyrin. Protoporphyrinogen IX + 3 Acceptor <=> Protoporphyrin + 3 Reduced acceptor (R12605, EC 1.3.99.-). Catalysed by protoporphyrinogen IX oxidase: AB3G31_01150.
(10) Protoporphyrin <=> Heme. Protoporphyrin + Fe2+ <=> Heme + 2 H+ (R00310, EC 4.98.1.1). Catalysed by protoporphyrin/coproporphyrin ferrochelatase: hemH (AB3G31_07210).

## Lysine biosynthesis, succinyl-DAP pathway, aspartate => lysine (module M00016, complete in this genome)
(1) L-Aspartate <=> 4-Phospho-L-aspartate. ATP + L-Aspartate <=> ADP + 4-Phospho-L-aspartate (R00480, EC 2.7.2.4). Catalysed by aspartate kinase: AB3G31_07560.
(2) 4-Phospho-L-aspartate <=> L-Aspartate 4-semialdehyde. L-Aspartate 4-semialdehyde + Orthophosphate + NADP+ <=> 4-Phospho-L-aspartate + NADPH + H+ (R02291, EC 1.2.1.11). Catalysed by aspartate-semialdehyde dehydrogenase: asd (AB3G31_04625).
(3) L-Aspartate 4-semialdehyde <=> (2S,4S)-4-Hydroxy-2,3,4,5-tetrahydrodipicolinate. L-Aspartate 4-semialdehyde + Pyruvate <=> (2S,4S)-4-Hydroxy-2,3,4,5-tetrahydrodipicolinate + H2O (R10147, EC 4.3.3.7). Catalysed by 4-hydroxy-tetrahydrodipicolinate synthase: AB3G31_09425, dapA (AB3G31_14375).
(4) (2S,4S)-4-Hydroxy-2,3,4,5-tetrahydrodipicolinate <=> 2,3,4,5-Tetrahydrodipicolinate. 2,3,4,5-Tetrahydrodipicolinate + NAD+ + H2O <=> (2S,4S)-4-Hydroxy-2,3,4,5-tetrahydrodipicolinate + NADH + H+ (R04198, EC 1.17.1.8). Catalysed by 4-hydroxy-tetrahydrodipicolinate reductase: dapB (AB3G31_20295). Alternatively: 2,3,4,5-Tetrahydrodipicolinate + NADP+ + H2O <=> (2S,4S)-4-Hydroxy-2,3,4,5-tetrahydrodipicolinate + NADPH + H+ (R04199, EC 1.17.1.8). Catalysed by 4-hydroxy-tetrahydrodipicolinate reductase: dapB.
(5) 2,3,4,5-Tetrahydrodipicolinate <=> N-Succinyl-2-L-amino-6-oxoheptanedioate. Succinyl-CoA + 2,3,4,5-Tetrahydrodipicolinate + H2O <=> CoA + N-Succinyl-2-L-amino-6-oxoheptanedioate (R04365, EC 2.3.1.117). Catalysed by 2,3,4,5-tetrahydropyridine-2,6-dicarboxylate N-succinyltransferase: dapD (AB3G31_13115).
